A KEGG organism pathway
Organism: Aeromonas hydrophila ML09-119 (Prokaryotes > Bacteria > other Gammaproteobacteria > Aeromonas)
Derived from the reference map by orthology, which does not show that the pathway is active here.

Reaction sequence 1 (genes listed for only part of it)
(1) Sulfur-carrier protein => Adenylyl-[sulfur-carrier protein]. Sulfur-carrier protein + ATP <=> Adenylyl-[sulfur-carrier protein] + Diphosphate (R07459, EC 2.7.7.73). Catalysed by sulfur carrier protein ThiS adenylyltransferase: AHML_02280.
(2) Adenylyl-[sulfur-carrier protein] => Thiocarboxy-[sulfur-carrier protein]. [Enzyme]-S-sulfanylcysteine + Adenylyl-[sulfur-carrier protein] + Reduced acceptor <=> AMP + Thiocarboxy-[sulfur-carrier protein] + [Enzyme]-cysteine + Acceptor (R07461, EC 2.8.1.4). Catalysed by tRNA uracil 4-sulfurtransferase: AHML_09330.
(3) New starting compound: L-Tyrosine => Iminoglycine. L-Tyrosine + S-Adenosyl-L-methionine + Reduced acceptor <=> Iminoglycine + 4-Cresol + 5'-Deoxyadenosine + L-Methionine + Acceptor (R10246, EC 4.1.99.19). Catalysed by 2-iminoacetate synthase: AHML_02295.
(4) 1-Deoxy-D-xylulose 5-phosphate + Iminoglycine + Thiocarboxy-[sulfur-carrier protein] => 2-[(2R,5Z)-2-Carboxy-4-methylthiazol-5(2H)-ylidene]ethyl phosphate. 1-Deoxy-D-xylulose 5-phosphate + Iminoglycine + Thiocarboxy-[sulfur-carrier protein] <=> 2-[(2R,5Z)-2-Carboxy-4-methylthiazol-5(2H)-ylidene]ethyl phosphate + Sulfur-carrier protein + 2 H2O (R10247, EC 2.8.1.10). Catalysed by thiazole synthase: thiG (AHML_02290).
(5) 2-[(2R,5Z)-2-Carboxy-4-methylthiazol-5(2H)-ylidene]ethyl phosphate => 2-(2-Carboxy-4-methylthiazol-5-yl)ethyl phosphate. Reaction R09977. No gene is listed for this step.
(6) New starting compound: Aminoimidazole ribotide => 4-Amino-2-methyl-5-(phosphooxymethyl)pyrimidine. Aminoimidazole ribotide + S-Adenosyl-L-methionine <=> 4-Amino-2-methyl-5-(phosphooxymethyl)pyrimidine + 5'-Deoxyadenosine + L-Methionine + Formate + CO (R03472, EC 4.1.99.17). Catalysed by phosphomethylpyrimidine synthase: AHML_02270.
(7) 4-Amino-2-methyl-5-(phosphooxymethyl)pyrimidine => 4-Amino-5-hydroxymethyl-2-methylpyrimidine diphosphate. ATP + 4-Amino-2-methyl-5-(phosphooxymethyl)pyrimidine <=> ADP + 4-Amino-5-hydroxymethyl-2-methylpyrimidine diphosphate (R04509, EC 2.7.4.7). Catalysed by hydroxymethylpyrimidine kinase / phosphomethylpyrimidine kinase / thiamine-phosphate diphosphorylase: AHML_02275.
(8) 4-Amino-5-hydroxymethyl-2-methylpyrimidine diphosphate + 2-(2-Carboxy-4-methylthiazol-5-yl)ethyl phosphate => Thiamin monophosphate. 4-Amino-5-hydroxymethyl-2-methylpyrimidine diphosphate + 2-(2-Carboxy-4-methylthiazol-5-yl)ethyl phosphate <=> Thiamin monophosphate + Diphosphate + CO2 (R10712, EC 2.5.1.3). Catalysed by hydroxymethylpyrimidine kinase / phosphomethylpyrimidine kinase / thiamine-phosphate diphosphorylase: AHML_02275.
(9) Thiamin monophosphate => Thiamin diphosphate. ATP + Thiamin monophosphate <=> ADP + Thiamin diphosphate (R00617, EC 2.7.4.16). Catalysed by thiamine-monophosphate kinase: AHML_17770.

Reaction sequence 2 (genes listed for only part of it)
(1) 5-(2-Hydroxyethyl)-4-methylthiazole => 4-Methyl-5-(2-phosphooxyethyl)thiazole. Reaction R04448. No gene is listed for this step.
(2) New starting compound: 4-Amino-5-hydroxymethyl-2-methylpyrimidine => 4-Amino-2-methyl-5-(phosphooxymethyl)pyrimidine. ATP + 4-Amino-5-hydroxymethyl-2-methylpyrimidine <=> ADP + 4-Amino-2-methyl-5-(phosphooxymethyl)pyrimidine (R03471, EC 2.7.1.49). Catalysed by hydroxymethylpyrimidine kinase / phosphomethylpyrimidine kinase / thiamine-phosphate diphosphorylase: AHML_02275.
(3) 4-Amino-2-methyl-5-(phosphooxymethyl)pyrimidine => 4-Amino-5-hydroxymethyl-2-methylpyrimidine diphosphate. Reaction R04509 (AHML_02275), as in step 7 of reaction sequence 1.
(4) 4-Amino-5-hydroxymethyl-2-methylpyrimidine diphosphate + 4-Methyl-5-(2-phosphooxyethyl)thiazole => Thiamin monophosphate. 4-Amino-5-hydroxymethyl-2-methylpyrimidine diphosphate + 4-Methyl-5-(2-phosphooxyethyl)thiazole <=> Diphosphate + Thiamin monophosphate (R03223, EC 2.5.1.3). Catalysed by hydroxymethylpyrimidine kinase / phosphomethylpyrimidine kinase / thiamine-phosphate diphosphorylase: AHML_02275.

Further reactions
- Thiamin monophosphate => Thiamine. Thiamin monophosphate + H2O <=> Thiamine + Orthophosphate (R02135, EC 3.1.3.1, 3.1.3.100). Catalysed by alkaline phosphatase: AHML_15055, AHML_15060; ribosome biogenesis GTPase / thiamine phosphate phosphatase: AHML_18390.
- Thiamin diphosphate => Thiamin monophosphate. Thiamin diphosphate + H2O <=> Thiamin monophosphate + Orthophosphate (R00615, EC 3.6.1.-). Catalysed by ribosome biogenesis GTPase / thiamine phosphate phosphatase: AHML_18390.
- Thiamin diphosphate => Thiamin triphosphate. Thiamin diphosphate + ADP <=> Thiamin triphosphate + AMP (R11319, EC 2.7.4.3). Catalysed by adenylate kinase: adk (AHML_13210).
- Thiamine => Thiamin monophosphate. ATP + Thiamine <=> ADP + Thiamin monophosphate (R02134, EC 2.7.1.89). Catalysed by thiamine kinase: AHML_13785.
- D-Glyceraldehyde 3-phosphate + Pyruvate => 1-Deoxy-D-xylulose 5-phosphate. Pyruvate + D-Glyceraldehyde 3-phosphate <=> 1-Deoxy-D-xylulose 5-phosphate + CO2 (R05636, EC 2.2.1.7). Catalysed by 1-deoxy-D-xylulose-5-phosphate synthase: AHML_17740.
- [Enzyme]-cysteine + L-Cysteine => [Enzyme]-S-sulfanylcysteine. [Enzyme]-cysteine + L-Cysteine <=> [Enzyme]-S-sulfanylcysteine + L-Alanine (R07460, EC 2.8.1.7). Catalysed by cysteine desulfurase: AHML_09645.

The pathway described above: Thiamine metabolism - Aeromonas hydrophila ML09-119
KEGG pathway ahy00730
Class: Metabolism > Metabolism of cofactors and vitamins

Modules complete in this genome
- Thiamine biosynthesis, prokaryotes, AIR (+ DXP/tyrosine) => TMP/TPP (M00127)
